Amino sugar and nucleotide sugar metabolism in an organism or community that the file does not name
Subsystem of iCBI665 (maranasgroup/iCTH669), a genome-scale metabolic model of an organism or community that the file does not name. It holds 7 reactions and 8 genes.
The model file names no subsystems; reactions are grouped by the subsystem or pathway that their identifiers have in BiGG, VMH, KEGG or MetaCyc, so a group may be only a fragment of its pathway.

1. UTP:N-acetyl-alpha-D-glucosamine-1-phosphate uridylyltransferase (UAGP2UAG), EC 2.7.7.23
   N Acetyl D glucosamine1 phosphate + UTP -> PPi + UDP N acetylglucosamine  (cytosol_0)
   Genes: CLO1313_RS01110_CDS_1
   Rhea 13509, 13510, 13511, 13512; KEGG R00416; MetaNetX MNXR5200

2. D-glucosamine-6-phosphate aminohydrolase (ketol isomerizing) (G6PDA_1), EC 3.5.99.6
   D Glucosamine phosphate + H2O -> D fructose 6 phosphate + NH3  (cytosol_0)
   Genes: CLO1313_RS10970_CDS_1
   Rhea 12172, 12173, 12174, 12175; KEGG R00765; MetaNetX MNXR37125

3. UDP-glucuronate 5-epimerase (UGE2), EC 5.1.3.12
   UDPglucuronate <-> UDP-L-iduronate  (cytosol_0)
   Genes: CLO1313_RS10115_CDS_1 or CLO1313_RS04570_CDS_1
   KEGG R01387

4. CTP:N-glycoloylneuraminate cytidylyltransferase (ACGNMCT), EC 2.7.7.43
   NeuNGc + CTP -> CMP-NeuNGc + H plus + PPi  (cytosol_0)
   Genes: CLO1313_RS01160_CDS_1
   KEGG R04215; MetaNetX MNXR15600

5. UDP-N-acetylmuramate:NAD+ oxidoreductase (UACMUOR), EC 1.1.1.158
   H plus + NADH + UDP N acetylglucosamine enolpyruvate -> NAD + UDP MurNAc  (cytosol_0)
   Genes: CLO1313_RS10735_CDS_1
   KEGG R03191; MetaNetX MNXR56251

6. CDP 4 dehydro 6 deoxyglucose reductase (NADP) (CDP4D6DGLCRx2), EC 1.17.1.1
   CDP 4 dehydro 6 deoxy D glucose + H plus + NADPH -> CDP 4 dehydro 3 6 dideoxy D glucose + H2O + NADP  (cytosol_0)
   Genes: CLO1313_RS00755_CDS_1
   Rhea 19657, 19658, 19659, 19660; KEGG R03392; MetaNetX MNXR15327

7. UDP-N-acetyl-D-galactosamine dehydrogenase (UAGDH), EC 1.1.1.-
   H2O + 2 NAD + UDP N acetyl D galactosamine <-> 3 H plus + 2 NADH + UDP N acetyl D galactosaminuronic acid  (cytosol_0)
   Genes: CLO1313_RS15260_CDS_1
   KEGG R06894; MetaNetX MNXR60312

Genes: CLO1313_RS01110_CDS_1, CLO1313_RS10970_CDS_1, CLO1313_RS10115_CDS_1, CLO1313_RS04570_CDS_1, CLO1313_RS10735_CDS_1, CLO1313_RS00755_CDS_1, CLO1313_RS01160_CDS_1, CLO1313_RS15260_CDS_1